A KEGG organism pathway
Organism: Burkholderia sp. CCGE1003 (Prokaryotes > Bacteria > Betaproteobacteria > Burkholderia)
Genes are placed on KEGG's reference pathway by orthology. The organism may not use every step.

[Reaction sequence 1 (genes listed for only part of it)]
1. GTP => 2,5-Diamino-6-(5-phospho-D-ribosylamino)pyrimidin-4(3H)-one. GTP + 4 H2O <=> Formate + 2,5-Diamino-6-(5-phospho-D-ribosylamino)pyrimidin-4(3H)-one + 2 Orthophosphate (R00425, EC 3.5.4.25). Catalysed by GTP cyclohydrolase II: BC1003_5780; 3,4-dihydroxy 2-butanone 4-phosphate synthase / GTP cyclohydrolase II: BC1003_2690.
2. 2,5-Diamino-6-(5-phospho-D-ribosylamino)pyrimidin-4(3H)-one => 5-Amino-6-(5'-phosphoribosylamino)uracil. 2,5-Diamino-6-(5-phospho-D-ribosylamino)pyrimidin-4(3H)-one + H2O <=> 5-Amino-6-(5'-phosphoribosylamino)uracil + Ammonia (R03459, EC 3.5.4.26). Catalysed by diaminohydroxyphosphoribosylaminopyrimidine deaminase / 5-amino-6-(5-phosphoribosylamino)uracil reductase: BC1003_2688.
3. 5-Amino-6-(5'-phosphoribosylamino)uracil => 5-Amino-6-(5'-phospho-D-ribitylamino)uracil. 5-Amino-6-(5'-phospho-D-ribitylamino)uracil + NADP+ <=> 5-Amino-6-(5'-phosphoribosylamino)uracil + NADPH + H+ (R03458, EC 1.1.1.193). Catalysed by diaminohydroxyphosphoribosylaminopyrimidine deaminase / 5-amino-6-(5-phosphoribosylamino)uracil reductase: BC1003_2688.
4. 5-Amino-6-(5'-phospho-D-ribitylamino)uracil => 5-Amino-6-(1-D-ribitylamino)uracil. Reaction R07280. No gene is listed for this step.
5. New starting compound: D-Ribulose 5-phosphate => L-3,4-Dihydroxybutan-2-one 4-phosphate. D-Ribulose 5-phosphate <=> L-3,4-Dihydroxybutan-2-one 4-phosphate + Formate (R07281, EC 4.1.99.12). Catalysed by 3,4-dihydroxy 2-butanone 4-phosphate synthase: BC1003_2907; 3,4-dihydroxy 2-butanone 4-phosphate synthase / GTP cyclohydrolase II: BC1003_2690.
6. 5-Amino-6-(1-D-ribitylamino)uracil + L-3,4-Dihydroxybutan-2-one 4-phosphate => 6,7-Dimethyl-8-(D-ribityl)lumazine. 5-Amino-6-(1-D-ribitylamino)uracil + L-3,4-Dihydroxybutan-2-one 4-phosphate <=> 6,7-Dimethyl-8-(D-ribityl)lumazine + 2 H2O + Orthophosphate (R04457, EC 2.5.1.78). Catalysed by 6,7-dimethyl-8-ribityllumazine synthase: BC1003_2691.
7. 6,7-Dimethyl-8-(D-ribityl)lumazine => Riboflavin. 2 6,7-Dimethyl-8-(D-ribityl)lumazine <=> Riboflavin + 5-Amino-6-(1-D-ribitylamino)uracil (R00066, EC 2.5.1.9). Catalysed by riboflavin synthase: BC1003_2689.
8. Riboflavin => FMN. ATP + Riboflavin <=> ADP + FMN (R00549, EC 2.7.1.26). Catalysed by riboflavin kinase / FMN adenylyltransferase: BC1003_2742.
9. FMN => FAD. ATP + FMN <=> Diphosphate + FAD (R00161, EC 2.7.7.2). Catalysed by riboflavin kinase / FMN adenylyltransferase: BC1003_2742.

[Further reactions]
* FMN => Reduced FMN. Reduced FMN + NAD+ <=> FMN + NADH + H+ (R05705, EC 1.5.1.36). Catalysed by flavin reductase (NADH): BC1003_3889.
* Reduced FMN => Dimethylbenzimidazole. Reduced FMN + Oxygen <=> Dimethylbenzimidazole + D-Erythrose 4-phosphate + H2O (R09083, EC 1.13.11.79). Catalysed by 5,6-dimethylbenzimidazole synthase: BC1003_5838.
* Dimethylallyl phosphate + Reduced FMN => Prenylated FMNH2. Dimethylallyl phosphate + Reduced FMN <=> Prenylated FMNH2 + Orthophosphate (R11225, EC 2.5.1.129). Catalysed by flavin prenyltransferase: BC1003_3125, BC1003_5914.
* FMN => Reduced FMN. Reduced FMN + NADP+ <=> FMN + NADPH + H+ (R05706, EC 1.5.1.38). Catalysed by FMN reductase: BC1003_5513.
* Riboflavin => Reduced riboflavin. Reduced riboflavin + NAD+ <=> Riboflavin + NADH + H+ (R09750, EC 1.5.1.36). Catalysed by flavin reductase (NADH): BC1003_3889.
* FAD => FADH2. FADH2 + NAD+ <=> FAD + NADH + H+ (R09748, EC 1.5.1.36). Catalysed by flavin reductase (NADH): BC1003_3889.
* Dimethylallyl diphosphate => Dimethylallyl phosphate. Dimethylallyl diphosphate + H2O <=> Dimethylallyl phosphate + Orthophosphate (R12896, EC 3.6.1.-). Catalysed by ADP-ribose diphosphatase: BC1003_2305.

[Compounds on the reference map, across all species]
FAD; GTP; FMN; D-Ribulose 5-phosphate; Dimethylallyl diphosphate; Riboflavin; Ribitol; Reduced riboflavin; 5-Amino-6-(5'-phosphoribosylamino)uracil; 2,5-Diamino-6-(5-phospho-D-ribosylamino)pyrimidin-4(3H)-one; FADH2; Prenol; Lumichrome; Reduced FMN; Dimethylbenzimidazole; 6,7-Dimethyl-8-(D-ribityl)lumazine; 5-Amino-6-(5'-phospho-D-ribitylamino)uracil; 5-Amino-6-(1-D-ribitylamino)uracil; 7-Hydroxy-6-methyl-8-ribityllumazine; L-3,4-Dihydroxybutan-2-one 4-phosphate; 2-Amino-5-formylamino-6-(5-phospho-D-ribosylamino)pyrimidin-4(3H)-one; 2,5-Diamino-6-(5-phospho-D-ribitylamino)pyrimidin-4(3H)-one; Dimethylallyl phosphate; Prenylated FMNH2

The pathway described above: Riboflavin metabolism - Burkholderia sp. CCGE1003
KEGG pathway bgf00740
Class: Metabolism > Metabolism of cofactors and vitamins

[Related pathways]
* Pentose phosphate pathway; Pentose and glucuronate interconversions; Purine metabolism; Porphyrin metabolism; Terpenoid backbone biosynthesis
